Pathway: Monobactam biosynthesis - Agaricus bisporus var. bisporus H97
KEGG pathway abv00261
Organism: Agaricus bisporus var. bisporus H97 (Eukaryotes > Fungi > Basidiomycetes > Agaricomycetes)
Genes are placed on KEGG's reference pathway by orthology. The organism may not use every step.
Class: Metabolism > Biosynthesis of other secondary metabolites

Monobactams are beta-lactam antibiotics containing a monocyclic beta-lactam nucleus, which is structurally different from penicillin and cephalosporin core structures with another fused ring. This diagram shows biosynthesis of nocardicin A, a naturally occurring monobactam, via the pentapeptide formed by condensation of L-4-hydroxyphenylglycine (L-pHPG), L-arginine and L-serine. Other naturally occurring monobactams are also shown but the biosynthetic pathway is not yet fully characterized. Sulfazecin and other 3-aminomonobactamic acid derivatives are derived from serine or threonine, and tabtoxinine-beta-lactam is a phytotoxin. Aztreonam, a synthetic monobactam originally isolated as SQ 26,180 from Chromobacterium violaceum, is the first clinically used monobactam.

Reactions
  L-Aspartate => 4-Phospho-L-aspartate. ATP + L-Aspartate <=> ADP + 4-Phospho-L-aspartate (R00480, EC 2.7.2.4). Catalysed by aspartate kinase: AGABI2DRAFT_208605 (AGABI2DRAFT208605).
  Sulfate => Adenylyl sulfate. ATP + Sulfate <=> Diphosphate + Adenylyl sulfate (R00529, EC 2.7.7.4). Catalysed by sulfate adenylyltransferase: AGABI2DRAFT_192415 (AGABI2DRAFT192415).

Other genes on the map
  AGABI2DRAFT_122779 (AGABI2DRAFT122779): hypothetical protein [K00133; EC 1.2.1.11]
